# Folate transport and metabolism - Leisingera sp. M523
KEGG pathway leim04981
Organism: Leisingera sp. M523 (Prokaryotes > Bacteria > Alphaproteobacteria > Leisingera)
Genes are placed on KEGG's reference pathway by orthology. The organism may not use every step.
Class: Organismal Systems > Digestive system

## Genes
- K3557_05320: 5-formyltetrahydrofolate cyclo-ligase [K01934; EC 6.3.3.2]
- K3557_05790: dihydrofolate reductase [K00287; EC 1.5.1.3]
- K3557_10105: serine hydroxymethyltransferase [K00600; EC 2.1.2.1]
- K3557_05755: thymidylate synthase [K00560; EC 2.1.1.45]
- bmt (K3557_07045): (GenBank) betaine--homocysteine S-methyltransferase [K00548; EC 2.1.1.13]
- K3557_08390: methyltetrahydrofolate cobalamin methyltransferase [K00548; EC 2.1.1.13]
